Pentose phosphate pathway in Staphylococcus aureus M1193
Subsystem of AGORA2 Staphylococcus aureus M1193, a genome-scale metabolic model of Staphylococcus aureus M1193, version 2.01. It holds 20 reactions and 19 genes.

- ATP + 2-deoxy-D-ribose => 2-deoxy-D-ribose 5-phosphate(2-) + ADP + H+ in the cytosol. Deoxyribokinase (EC 2.7.1.15), encoded by I893_RS09475. Rhea 30874; KEGG R02750; MetaNetX MNXR97781.
- 2-deoxy-D-ribose 5-phosphate(2-) <=> Acetaldehyde + Glyceraldehyde 3-phosphate in the cytosol. 2-Deoxy-D-ribose-5-phosphate acetaldehyde-lyase (EC 4.1.2.4), encoded by I893_RS08835 or I893_RS05380. MetaNetX MNXR50871.
- Glyceraldehyde 3-phosphate + Sedoheptulose 7-phosphate <=> D-Erythrose 4-phosphate + D-Fructose 6-phosphate in the cytosol. Transaldolase (EC 2.2.1.2), encoded by 1303784.3.2557_41.peg. KEGG R01827; MetaNetX MNXR104715.
- Sedoheptulose 1,7-bisphosphate <=> Dihydroxyacetone phosphate + D-Erythrose 4-phosphate in the cytosol. Sedoheptulose 1,7-bisphosphate D-glyceraldehyde-3-phosphate-lyase (EC 4.1.2.13), encoded by I893_RS05320 or I893_RS07680. MetaNetX MNXR2186.
- D-Erythrose 4-phosphate + D-xylulose 5-phosphate(2-) <=> D-Fructose 6-phosphate + Glyceraldehyde 3-phosphate in the cytosol. Transketolase (EC 2.2.1.1), encoded by 1303784.3.2126_42.peg. KEGG R01830; MetaNetX MNXR104869.
- alpha-D-Ribose 5-phosphate + D-xylulose 5-phosphate(2-) <=> Glyceraldehyde 3-phosphate + Sedoheptulose 7-phosphate in the cytosol. Transketolase (EC 2.2.1.1), encoded by 1303784.3.2126_42.peg. MetaNetX MNXR104868.
- ATP + Sedoheptulose 7-phosphate => ADP + H+ + Sedoheptulose 1,7-bisphosphate in the cytosol. ATPSedoheptulose 7-phosphate 1-phosphotransferase (EC 2.7.1.11), encoded by I893_RS16340. MetaNetX MNXR4174.
- 2-Deoxy-D-ribose 1-phosphate <=> 2-deoxy-D-ribose 5-phosphate(2-) in the cytosol. 2-Deoxy-D-Ribose 1-Phosphate 1, 5-Phosphomutase Ec:5.4.2.7, encoded by I893_RS08840. MetaNetX MNXR4396.
- D-Glucose 6-phosphate + NADP+ => 6-phospho-D-glucono-1,5-lactone + H+ + NADPH in the cytosol. glucose 6-phosphate dehydrogenase, encoded by I893_RS15410.
- 6-phospho-D-glucono-1,5-lactone + H2O => 6-Phospho-D-gluconate + H+ in the cytosol. 6-Phosphogluconolactonase (EC 3.1.1.31), encoded by 1303784.3.85_32.peg. Rhea 12559; KEGG R02035; MetaNetX MNXR102539.
- 6-Phospho-D-gluconate + NADP+ => CO2 + NADPH + D-ribulose 5-phosphate(2-) in the cytosol. Phosphogluconate Dehydrogenase (EC 1.1.1.351, 1.1.1.44), encoded by 1303784.3.2295_18.peg. Rhea 10119; KEGG R01528; MetaNetX MNXR100389.
- D-ribulose 5-phosphate(2-) <=> D-xylulose 5-phosphate(2-) in the cytosol. Ribulose 5-Phosphate 3-Epimerase (EC 5.1.3.1), encoded by I893_RS14010. KEGG R01529; MetaNetX MNXR104083.
- alpha-D-Ribose 5-phosphate <=> D-ribulose 5-phosphate(2-) in the cytosol. Ribose-5-Phosphate Isomerase (EC 5.3.1.6), encoded by I893_RS06355. MetaNetX MNXR104084.
- ATP + D-gluconate => 6-Phospho-D-gluconate + ADP + H+ in the cytosol. gluconokinase (EC 2.7.1.12), encoded by I893_RS07175. Rhea 19436; KEGG R01737; MetaNetX MNXR100390.
- alpha-D-Ribose 1-phosphate <=> alpha-D-Ribose 5-phosphate in the cytosol. Phosphopentomutase (EC 5.4.2.-, 5.4.2.2, 5.4.2.7), encoded by I893_RS08840. MetaNetX MNXR103115.
- ATP + alpha-D-Ribose 5-phosphate <=> AMP + H+ + 5-Phospho-alpha-D-ribose 1-diphosphate in the cytosol. Phosphoribosylpyrophosphate Synthetase (EC 2.7.6.1), encoded by I893_RS10490. MetaNetX MNXR103215.
- ATP + D-ribose => ADP + H+ + alpha-D-Ribose 5-phosphate in the cytosol. Ribokinase (EC 2.7.1.15), encoded by I893_RS09475. MetaNetX MNXR103431.
- ATP + D-ribulose => ADP + H+ + D-ribulose 5-phosphate(2-) in the cytosol. D-Ribulokinase (EC 2.7.1.47), encoded by I893_RS10815.
- ATP + L-Ribulose => ADP + H+ + L-Ribulose 5-phosphate in the cytosol. L-ribulokinase (L-ribulose) (EC 2.7.1.16), encoded by I893_RS10815. MetaNetX MNXR5448.
- NAD+ + xylitol <=> H+ + NADH + D-xylulose in the cytosol. Xylitol Dehydrogenase (D-Xyulose-Forming) (EC 1.1.1.9), encoded by I893_RS09395 or I893_RS09415. MetaNetX MNXR84426.